KBase model GCF_001484065.1: Citrate cycle (TCA cycle)
Organism: Pannonibacter phragmitetus
11 reactions and 14 genes.
The model file names no subsystems; reactions are grouped by the subsystem or pathway that their identifiers have in BiGG, VMH, KEGG or MetaCyc, so a group may be only a fragment of its pathway.

- NAD + L-Malate <-> NADH + Oxaloacetate + H+ in the cytosol. (S)-malate:NAD+ oxidoreductase (EC 1.1.1.299, 1.1.1.37), encoded by APZ00_RS05485.
- H2O + Acetyl-CoA + Oxaloacetate -> CoA + H+ + Citrate in the cytosol. acetyl-CoA:oxaloacetate C-acetyltransferase (thioester-hydrolysing) (EC 2.3.3.1, 2.3.3.16, 2.3.3.3), encoded by APZ00_RS08880 and APZ00_RS08875 and APZ00_RS17680.
- Citrate <-> H2O + cis-Aconitate in the cytosol. citrate hydro-lyase (cis-aconitate-forming) (EC 4.2.1.3, 4.2.1.4), encoded by APZ00_RS07035 or APZ00_RS07030.
- Isocitrate <-> H2O + cis-Aconitate in the cytosol. isocitrate hydro-lyase (cis-aconitate-forming) (EC 4.2.1.3), encoded by APZ00_RS07035 or APZ00_RS07030.
- ATP + CoA + Succinate <-> ADP + Phosphate + Succinyl-CoA in the cytosol. Succinate:CoA ligase (ADP-forming) (EC 6.2.1.5), encoded by APZ00_RS05490 and APZ00_RS05495.
- Succinyl-CoA + Dihydrolipoamide <-> CoA + S-Succinyldihydrolipoamide in the cytosol. succinyl-CoA:enzyme N6-(dihydrolipoyl)lysine S-succinyltransferase (EC 2.3.1.61), encoded by APZ00_RS05505.
- Lipoamide + 3-Carboxy-1-hydroxypropyl-ThPP <-> TPP + S-Succinyldihydrolipoamide in the cytosol. 3-Carboxy-1-hydroxypropyl-ThPP:lipoamde (EC 1.2.4.2), encoded by APZ00_RS05500.
- 2-Oxoglutarate + TPP + H+ -> CO2 + 3-Carboxy-1-hydroxypropyl-ThPP in the cytosol. 2-Oxoglutarate:Thiamin diphosphate 2-oxidoreductase(decarboxylating (EC 1.2.4.2), encoded by APZ00_RS05500.
- L-Malate <-> H2O + Fumarate in the cytosol. (S)-malate hydro-lyase (fumarate-forming) (EC 4.2.1.2), encoded by APZ00_RS01845 or APZ00_RS09785.
- NADP + Isocitrate <-> NADPH + H+ + Oxalosuccinate in the cytosol. Isocitrate:NADP+ oxidoreductase (decarboxylating) (EC 1.1.1.42), encoded by APZ00_RS15185 and APZ00_RS15205.
- H+ + Oxalosuccinate -> CO2 + 2-Oxoglutarate in the cytosol. oxalosuccinate carboxy-lyase (2-oxoglutarate-forming) (EC 1.1.1.42, 4.1.1.-), encoded by APZ00_RS15185 and APZ00_RS15205.

Genes: APZ00_RS15185, APZ00_RS15205, APZ00_RS05500, APZ00_RS05505, APZ00_RS05485, APZ00_RS05490, APZ00_RS05495, APZ00_RS01845, APZ00_RS09785, APZ00_RS07035, APZ00_RS07030, APZ00_RS08880, APZ00_RS08875, APZ00_RS17680